One subsystem of Result_M_acetivorans_iMB745 (ankueken/SCC), a genome-scale metabolic model of Methanosarcina acetivorans C2A: 10 reactions and 8 genes.
The model file names no subsystems; reactions are grouped by the subsystem or pathway that their identifiers have in BiGG, VMH, KEGG or MetaCyc, so a group may be only a fragment of its pathway.

1. Adenosylcobinamide-phosphate synthase, EC 6.3.1.10
   Adenosyl-cobyric acid + 1-Aminopropan-2-ol + ATP C10H12N5O13P3 => Adenosyl cobinamide + ADP C10H12N5O10P2 + H+ + Phosphate  (cytosol)
   Genes: MA_RS04890 [MA0941]

2. Adenosylcobinamide-phosphate synthase, EC 6.3.1.10
   Adenosyl-cobyric acid + D-1-Aminopropan-2-ol O-phosphate + ATP C10H12N5O13P3 => Adenosyl cobinamide phosphate + ADP C10H12N5O10P2 + H+ + Phosphate  (cytosol)
   Genes: MA_RS04890 [MA0941]

3. Precorrin-4 C11-methyltransferase, EC 2.1.1.133
   S-Adenosyl-L-methionine + Cobalt-precorrin 4 => S-Adenosyl-L-homocysteine + Cobalt-precorrin 5 + H+  (cytosol)
   Genes: MA_RS22250 [MA4261]

4. Precorrin-5 C1-methyltransferase, EC 2.1.1.-
   S-Adenosyl-L-methionine + Cobalt-precorrin 5 + H2O => Acetaldehyde + S-Adenosyl-L-homocysteine + Cobalt-precorrin 6 + 2 H+  (cytosol)
   Genes: MA_RS02720 [MA0521]

5. Precorrin-6Y C5,15-methyltransferase (decarboxylating), EC 2.1.1.132
   2 S-Adenosyl-L-methionine + Cobalt-dihydro-precorrin 6 => 2 S-Adenosyl-L-homocysteine + CO2 + Cobalt-precorrin 8 + 2 H+  (cytosol)
   Genes: MA_RS02715 [MA0520]

6. Precorrin-8X methylmutase, EC 5.4.99.60
   Cobalt-precorrin 8 + H+ => Cobyrinate  (cytosol)
   Genes: MA_RS22230 [MA4258]

7. Precorrin-8X methylmutase, EC 5.4.99.60
   Cobyrinate => Cobalt-precorrin 8 + H+  (cytosol)
   Genes: MA_RS22230 [MA4258]

8. Cob(II)yrinate a,c-diamide synthase (glutamine-hydrolysing)
   2 ATP C10H12N5O13P3 + Cobyrinate + 2 gln-L + H2O => 2 ADP C10H12N5O10P2 + Cob(II)yrinate a,c diamide + 2 glu-L + H+ + Diphosphate  (cytosol)
   Genes: MA_RS00560 [MA0106] or cfbB [MA3626]

9. Cob(II)yrinic acid a,c-diamide reductase
   2 Cob(II)yrinate a,c diamide + NADH => 2 Cob(I)yrinate a,c diamide + H+ + NAD+  (cytosol)

10. Sirohydrochlorin cobaltochelatase, EC 4.99.1.3
   Co2+ + Dihydrosirohydrochlorin => Cobalt-precorrin-2 + 3 H+  (cytosol)
   Genes: cfbA [MA3631]

Genes: MA_RS04890, MA_RS22250, MA_RS02720, MA_RS02715, MA_RS22230, MA_RS00560, cfbB, cfbA

Subsystem: Vitamins and Cofactor Biosynthesis